Nucleotide Salvage Pathway in an organism or community that the file does not name
Subsystem of SRR9275357.asm1 (Gibbons-Lab/2021_microbiome_course_data), a genome-scale metabolic model of an organism or community that the file does not name. It holds 82 reactions and 44 genes.
The model file names no subsystems; reactions are grouped by the subsystem or pathway that their identifiers have in BiGG, VMH, KEGG or MetaCyc, so a group may be only a fragment of its pathway.

1. Adenylate kinase, EC 2.7.4.3
   AMP + ATP <-> 2 ADP  (cytosol)
   Genes: k141_46_29
   Rhea 12973, 12974; KEGG R00127; MetaNetX MNXR95450

2. Adentylate kinase (GTP), EC 2.7.4.10, 2.7.4.4
   AMP + GTP <-> ADP + GDP  (cytosol)
   Genes: k141_46_29
   Rhea 29863, 29864; MetaNetX MNXR95452

3. Adenylate cyclase, EC 4.6.1.1
   ATP -> CAMP + Diphosphate  (cytosol)
   Genes: k141_57_13
   Rhea 15389, 15390; KEGG R00089; MetaNetX MNXR95444

4. 3',5'-cyclic-nucleotide phosphodiesterase, EC 3.1.4.17, 3.1.4.53
   CAMP + H2O -> AMP + H+  (cytosol)
   Rhea 25277, 25278; KEGG R00191; MetaNetX MNXR95886

5. Adenosine kinase, EC 2.7.1.20, 2.7.1.74
   Adenosine + ATP -> ADP + AMP + H+  (cytosol)
   Genes: k141_46_29
   Rhea 20824, 20825; KEGG R00185; MetaNetX MNXR95456

6. ADPribose diphosphatase, EC 3.6.1.13
   ADPribose + H2O -> AMP + 2 H+ + Alpha-D-Ribose 5-phosphate  (cytosol)
   Genes: k141_71_4 or k141_71_8
   MetaNetX MNXR95480

7. Adenine phosphoribosyltransferase, EC 2.4.2.7, 2.4.2.8
   Adenine + 5-Phospho-alpha-D-ribose 1-diphosphate -> AMP + Diphosphate  (cytosol)
   Genes: k141_33_29 or k141_42_12
   Rhea 16609, 16610; KEGG R00190; MetaNetX MNXR95482

8. Ap4A synthetase, EC 2.7.7
   2 ATP + H+ -> P1,P4-Bis(5'-adenosyl) tetraphosphate + Diphosphate  (cytosol)
   Genes: k141_33_1
   Rhea 34935, 34936; MetaNetX MNXR95858

9. Ap4A hydrolase, EC 3.6.1.41
   P1,P4-Bis(5'-adenosyl) tetraphosphate + H2O -> 2 ADP + 2 H+  (cytosol)
   Rhea 24252, 24253; KEGG R00125; MetaNetX MNXR95856

10. ATP amine hydrolysis (spontaneous), EC 3.5.4.17, 3.5.4.18
   ATP + H2O + H+ -> ITP + Ammonium  (cytosol)
   Genes: none (spontaneous)
   Rhea 13037, 13038; KEGG R00088; MetaNetX MNXR96130

11. Adentylate kinase (ITP)
   AMP + ITP <-> ADP + IDP  (cytosol)
   Genes: k141_46_29
   Rhea 29867, 29868; MetaNetX MNXR95453

12. Nucleoside triphosphate pyrophosphorylase (itp), EC 3.6.1.-, 3.6.1.8, 3.6.1.9
   H2O + ITP -> H+ + IMP + Diphosphate  (cytosol)
   Genes: k141_19_24 or k141_70_19
   Rhea 29399, 29400; KEGG R00720; MetaNetX MNXR102056

13. Cytosine deaminase, EC 3.5.4.1
   Cytosine + H2O + H+ -> Ammonium + Uracil  (cytosol)
   Genes: k141_12_18 or k141_36_34
   Rhea 20605, 20606; KEGG R00974; MetaNetX MNXR96927

14. Dihydrouracil dehydrogenase (NAD), EC 1.3.1.1
   5,6-dihydrouracil + NAD+ <-> H+ + NADH + Uracil  (cytosol)
   Genes: k141_59_4
   Rhea 20189, 20190; KEGG R00977; MetaNetX MNXR97816

15. Pyrimidine-nucleoside phosphorylase (uracil), EC 2.4.2.2, 2.4.2.3
   Phosphate + Uridine <-> Alpha-D-Ribose 1-phosphate + Uracil  (cytosol)
   Rhea 24388, 24389; KEGG R01876; MetaNetX MNXR103377

16. Purine-nucleoside phosphorylase (Xanthosine), EC 2.4.2.-, 2.4.2.1
   Phosphate + Xanthosine <-> Alpha-D-Ribose 1-phosphate + Xanthine  (cytosol)
   Rhea 27638, 27639; KEGG R02297; MetaNetX MNXR103349

17. Xanthine phosphoribosyltransferase, EC 2.4.2.22, 2.4.2.8
   5-Phospho-alpha-D-ribose 1-diphosphate + Xanthine -> Diphosphate + Xanthosine 5'-phosphate  (cytosol)
   Genes: k141_33_29 or k141_57_27
   Rhea 10800, 10801; KEGG R02142; MetaNetX MNXR105243

18. Uracil phosphoribosyltransferase, EC 2.4.2.9
   5-Phospho-alpha-D-ribose 1-diphosphate + Uracil -> Diphosphate + UMP  (cytosol)
   Genes: k141_8_18
   Rhea 13017, 13018; KEGG R00966; MetaNetX MNXR105142

19. UMP kinase, EC 2.7.4.14, 2.7.4.22, 2.7.4.4
   ATP + UMP <-> ADP + UDP  (cytosol)
   Genes: k141_29_16 or k141_37_3 or (k141_29_16 and k141_37_3)
   Rhea 24400, 24401; KEGG R00158; MetaNetX MNXR105118

20. Cytidylate kinase (CMP), EC 2.7.4.14, 2.7.4.25
   ATP + CMP <-> ADP + CDP  (cytosol)
   Genes: k141_37_3
   Rhea 11600, 11601; KEGG R00512; MetaNetX MNXR97047

21. Nucleoside-diphosphate kinase (ATP:CDP), EC 2.7.4.6
   ATP + CDP <-> ADP + CTP  (cytosol)
   Genes: k141_46_29
   Rhea 25237, 25238; KEGG R00570; MetaNetX MNXR101936

22. Nucleoside-triphosphatase (CTP), EC 3.6.1.15, 3.6.1.5
   CTP + H2O -> CDP + H+ + Phosphate  (cytosol)
   Genes: k141_70_20
   Rhea 29387, 29388; KEGG R00569; MetaNetX MNXR102045

23. Pyruvate kinase(4), EC 2.7.1.40
   CDP + H+ + Phosphoenolpyruvate -> CTP + Pyruvate  (cytosol)
   Genes: k141_71_9
   KEGG R00572; MetaNetX MNXR103373

24. Nucleoside triphosphate pyrophosphorylase (ctp), EC 3.6.1.65, 3.6.1.8, 3.6.1.9
   CTP + H2O -> CMP + H+ + Diphosphate  (cytosol)
   Genes: k141_53_58 or k141_6_78
   Rhea 27762, 27763; KEGG R00515; MetaNetX MNXR102053

25. Ribonucleoside triphosphate reductase  CTP, EC 1.17.4.2
   CTP + Reduced thioredoxin -> DCTP + H2O + Oxidized thioredoxin  (cytosol)
   Genes: k141_20_72 or k141_40_4 or (k141_40_3 and k141_40_4)
   KEGG R02022; MetaNetX MNXR104076

26. DCTP deaminase, EC 3.5.4.13
   DCTP + H2O + H+ -> DUTP + Ammonium  (cytosol)
   Genes: k141_14_56
   Rhea 22680, 22681; KEGG R02325; MetaNetX MNXR97201

27. DUTP diphosphatase, EC 3.6.1.-, 3.6.1.23, 3.6.1.9
   DUTP + H2O -> DUMP + H+ + Diphosphate  (cytosol)
   Genes: k141_19_24 or k141_65_14 or k141_70_19
   Rhea 10248, 10249; KEGG R02100; MetaNetX MNXR97822

28. Thymidylate synthase, EC 2.1.1.45
   DUMP + 5,10-Methylenetetrahydrofolate -> 7,8-Dihydrofolate + DTMP  (cytosol)
   Genes: k141_33_13
   Rhea 12104, 12105; KEGG R02101; MetaNetX MNXR104889

29. DTMP kinase, EC 2.7.4.12, 2.7.4.13, 2.7.4.9
   ATP + DTMP <-> ADP + DTDP  (cytosol)
   Genes: k141_63_12
   Rhea 13517, 13518; KEGG R02094; MetaNetX MNXR97804

30. Nucleoside-diphosphate kinase (ATP:dTDP), EC 2.7.4.6
   ATP + DTDP <-> ADP + DTTP  (cytosol)
   Genes: k141_46_29
   Rhea 27682, 27683; KEGG R02093; MetaNetX MNXR101937

31. Uridylate kinase (dUMP), EC 2.7.4.13, 2.7.4.4, 2.7.4.9
   ATP + DUMP <-> ADP + DUDP  (cytosol)
   Genes: k141_29_16 or k141_37_3 or k141_63_12
   Rhea 30655, 30656; KEGG R02098; MetaNetX MNXR105160

32. Nucleoside-diphosphate kinase (ATP:dUDP), EC 2.7.4.6
   ATP + DUDP <-> ADP + DUTP  (cytosol)
   Genes: k141_46_29
   Rhea 28582, 28583; KEGG R02331; MetaNetX MNXR101938

33. Nucleoside-diphosphate kinase (ATP:dCDP), EC 2.7.4.6
   ATP + DCDP <-> ADP + DCTP  (cytosol)
   Genes: k141_46_29
   Rhea 27678, 27679; KEGG R02326; MetaNetX MNXR101939

34. Nucleoside triphosphate pyrophosphorylase (dctp), EC 3.6.1.12, 3.6.1.65, 3.6.1.9
   DCTP + H2O -> DCMP + H+ + Diphosphate  (cytosol)
   Genes: k141_53_58 or k141_6_78
   Rhea 22636, 22637; KEGG R01668; MetaNetX MNXR97203

35. Cytidylate kinase (dCMP), EC 2.7.4.13, 2.7.4.14, 2.7.4.25
   ATP + DCMP <-> ADP + DCDP  (cytosol)
   Genes: k141_37_3
   Rhea 25094, 25095; KEGG R01665; MetaNetX MNXR97053

36. Ribonucleoside-triphosphate reductase (CTP) (flavodoxin)
   CTP + Flavodoxin (reduced) - obsolete -> DCTP + Flavodoxin (oxidized) - obsolete + H2O  (cytosol)
   Genes: k141_40_4 or (k141_40_3 and k141_40_4)
   MetaNetX MNXR104077

37. Ribonucleoside-diphosphate reductase (CDP), EC 1.17.4.1
   CDP + Reduced thioredoxin -> DCDP + H2O + Oxidized thioredoxin  (cytosol)
   Genes: k141_14_43 or k141_20_72 or (k141_14_43 and k141_14_45) or (k141_14_42 and k141_14_43 and k141_14_45)
   KEGG R02024; MetaNetX MNXR104064

38. Ribonucleoside-diphosphate reductase (CDP) (glutaredoxin)
   CDP + Glutaredoxin (reduced) -> DCDP + Glutaredoxin (oxidized) + H2O  (cytosol)
   Genes: k141_14_43 and k141_14_45
   MetaNetX MNXR104065

39. Deoxyadenylate kinase, EC 2.7.4.11, 2.7.4.13, 2.7.4.3
   ATP + DAMP <-> ADP + DADP  (cytosol)
   Genes: k141_46_29
   Rhea 23100, 23101; KEGG R01547; MetaNetX MNXR96117

40. Nucleoside-diphosphate kinase (ATP:dADP), EC 2.7.4.6
   ATP + DADP <-> ADP + DATP  (cytosol)
   Genes: k141_46_29
   Rhea 27674, 27675; KEGG R01137; MetaNetX MNXR101940

41. DATP amine hydrolysis (spontaneous)
   DATP + H2O + H+ -> DITP(4-) + Ammonium  (cytosol)
   Genes: none (spontaneous)
   MetaNetX MNXR97174

42. Nucleoside triphosphate pyrophosphorylase (ditp), EC 3.6.1.-, 3.6.1.66
   DITP(4-) + H2O -> DIMP C10H12N4O7P + H+ + Diphosphate  (cytosol)
   Genes: k141_19_24 or k141_70_19
   Rhea 28342, 28343; KEGG R03531; MetaNetX MNXR102050

43. 5'-nucleotidase (dIMP)
   DIMP C10H12N4O7P + H2O -> Deoxyinosine + Phosphate  (cytosol)
   Rhea 29383, 29384; MetaNetX MNXR102031

44. Purine-nucleoside phosphorylase (Deoxyinosine), EC 2.4.2.1, 2.4.2.4
   Deoxyinosine + Phosphate <-> 2-Deoxy-D-ribose 1-phosphate + Hypoxanthine  (cytosol)
   Rhea 27750, 27751; KEGG R02748; MetaNetX MNXR103348

45. Thymidine phosphorylase, EC 2.4.2.2, 2.4.2.4
   Phosphate + Thymidine <-> 2-Deoxy-D-ribose 1-phosphate + Thymine  (cytosol)
   Rhea 16037, 16038; KEGG R01570; MetaNetX MNXR104887

46. Hypoxanthine phosphoribosyltransferase (Hypoxanthine), EC 2.4.2.8
   Hypoxanthine + 5-Phospho-alpha-D-ribose 1-diphosphate -> IMP + Diphosphate  (cytosol)
   Genes: k141_33_29
   Rhea 17973, 17974; KEGG R01132; MetaNetX MNXR100752

47. Diguanylate cyclase
   2 GTP -> Cyclic diguanosine monophosphate + 2 Diphosphate  (cytosol)
   Genes: k141_36_10 or k141_36_16 or k141_70_61 or k141_70_62
   MetaNetX MNXR97353

48. GTP diphosphohydrolase, EC 3.6.1.5
   GTP + 2 H2O -> GMP + 2 H+ + 2 Phosphate  (cytosol)
   Genes: k141_65_15
   MetaNetX MNXR100458

49. Guanylate kinase (GMP:ATP), EC 2.7.4.8
   ATP + GMP <-> ADP + GDP  (cytosol)
   Genes: k141_18_59
   Rhea 20780, 20781; KEGG R00332; MetaNetX MNXR100144

50. GTP amine hydrolysis (spontaneous)
   GTP + H2O + H+ -> Ammonium + XTP  (cytosol)
   Genes: none (spontaneous)
   MetaNetX MNXR100459

51. Nucleoside triphosphate pyrophosphorylase (xtp), EC 3.6.1.-, 3.6.1.66
   H2O + XTP -> H+ + Diphosphate + Xanthosine 5'-phosphate  (cytosol)
   Genes: k141_19_24 or k141_70_19
   Rhea 28610, 28611; KEGG R02720; MetaNetX MNXR102051

52. Guanine deaminase, EC 3.5.4.3
   Guanine + H2O + H+ -> Ammonium + Xanthine  (cytosol)
   Genes: k141_12_18
   Rhea 14665, 14666; KEGG R01676; MetaNetX MNXR100464

53. Guanine phosphoribosyltransferase, EC 2.4.2.22, 2.4.2.7, 2.4.2.8
   Guanine + 5-Phospho-alpha-D-ribose 1-diphosphate -> GMP + Diphosphate  (cytosol)
   Genes: k141_33_29 or k141_42_12
   Rhea 25424, 25425; KEGG R01229; MetaNetX MNXR100409

54. Inosine hydrolase, EC 3.2.2.1, 3.2.2.2, 3.2.2.8
   H2O + Inosine -> Hypoxanthine + D-Ribose  (cytosol)
   Genes: k141_51_11 or k141_70_53
   Rhea 16657, 16658; KEGG R01770; MetaNetX MNXR100844

55. Linear diguanylate phosphodiesterase
   5-Phosphoguanylyl(3->5)guanosine + H2O -> 2 GMP + H+  (cytosol)
   MetaNetX MNXR101036

56. Nucleoside-diphosphate kinase (ATP:GDP), EC 2.7.4.6
   ATP + GDP <-> ADP + GTP  (cytosol)
   Genes: k141_46_29
   Rhea 27686, 27687; KEGG R00330; MetaNetX MNXR96119

57. Nucleoside-diphosphate kinase (ATP:UDP), EC 2.7.4.6
   ATP + UDP <-> ADP + UTP  (cytosol)
   Genes: k141_46_29
   Rhea 25098, 25099; KEGG R00156; MetaNetX MNXR101935

58. Nucleoside triphosphate pyrophosphorylase (utp), EC 3.6.1.8, 3.6.1.9
   H2O + UTP -> H+ + Diphosphate + UMP  (cytosol)
   Genes: k141_19_24 or k141_70_19
   Rhea 29395, 29396; KEGG R00662; MetaNetX MNXR102055

59. Ribonucleoside triphosphate reductase  UTP, EC 1.17.4.2
   Reduced thioredoxin + UTP -> DUTP + H2O + Oxidized thioredoxin  (cytosol)
   Genes: k141_20_72 or k141_40_4 or (k141_40_3 and k141_40_4)
   KEGG R02023; MetaNetX MNXR104079

60. Ribonucleoside-triphosphate reductase (UTP) (flavodoxin)
   Flavodoxin (reduced) - obsolete + UTP -> DUTP + Flavodoxin (oxidized) - obsolete + H2O  (cytosol)
   Genes: k141_40_4 or (k141_40_3 and k141_40_4)
   MetaNetX MNXR104080

61. Nicotinate-nucleotide adenylyltransferase, EC 2.7.7.1, 2.7.7.18
   ATP + H+ + Nicotinate D-ribonucleotide <-> Deamino-NAD+ + Diphosphate  (cytosol)
   Genes: k141_71_49
   Rhea 22860, 22861; KEGG R03005; MetaNetX MNXR101978

62. Nucleoside-triphosphatase (GTP), EC 3.6.1.15, 3.6.1.5, 3.6.5.1, 3.6.5.2, 3.6.5.3, 3.6.5.4, 3.6.5.5, 3.6.5.6
   GTP + H2O -> GDP + H+ + Phosphate  (cytosol)
   Genes: k141_16_13 or k141_46_43 or k141_4_23 or (k141_16_12 and k141_16_13)
   Rhea 19669, 19670; KEGG R00335; MetaNetX MNXR102043

63. Nucleoside triphosphate pyrophosphorylase (gtp), EC 3.6.1.-, 3.6.1.8, 3.6.1.9
   GTP + H2O -> GMP + H+ + Diphosphate  (cytosol)
   Genes: k141_14_43 or k141_19_24 or k141_53_58 or k141_70_19
   Rhea 29391, 29392; KEGG R00426; MetaNetX MNXR102052

64. Nucleoside triphosphate tripolyhydrolase
   GTP + H2O -> Guanosine + Inorganic triphosphate  (cytosol)
   Genes: k141_56_10
   Rhea 30559, 30560; MetaNetX MNXR102058

65. Pyruvate kinase(2), EC 2.7.1.40
   H+ + Phosphoenolpyruvate + UDP -> Pyruvate + UTP  (cytosol)
   Genes: k141_71_9
   KEGG R00659; MetaNetX MNXR103372

66. Pyruvate kinase(3), EC 2.7.1.40
   GDP + H+ + Phosphoenolpyruvate -> GTP + Pyruvate  (cytosol)
   Genes: k141_71_9
   Rhea 30295, 30296; KEGG R00430; MetaNetX MNXR100460

67. Ribonucleoside-diphosphate reductase (ADP), EC 1.17.4.1
   ADP + Reduced thioredoxin -> DADP + H2O + Oxidized thioredoxin  (cytosol)
   Genes: k141_14_43 or k141_20_72 or (k141_14_43 and k141_14_45) or (k141_14_42 and k141_14_43 and k141_14_45)
   KEGG R02017; MetaNetX MNXR104060

68. Ribonucleoside-diphosphate reductase (ADP) (glutaredoxin)
   ADP + Glutaredoxin (reduced) -> DADP + Glutaredoxin (oxidized) + H2O  (cytosol)
   Genes: k141_14_43 and k141_14_45
   MetaNetX MNXR104061

69. Ribonucleoside-diphosphate reductase (GDP), EC 1.17.4.1
   GDP + Reduced thioredoxin -> DGDP + H2O + Oxidized thioredoxin  (cytosol)
   Genes: k141_14_43 or k141_20_72 or (k141_14_43 and k141_14_45) or (k141_14_42 and k141_14_43 and k141_14_45)
   KEGG R02019; MetaNetX MNXR104062

70. Deoxyguanylate kinase (dGMP:ATP), EC 2.7.4.12, 2.7.4.13, 2.7.4.8
   ATP + DGMP <-> ADP + DGDP  (cytosol)
   Genes: k141_18_59
   Rhea 12697, 12698; KEGG R02090; MetaNetX MNXR97320

71. Nucleoside-diphosphate kinase (ATP:dGDP), EC 2.7.4.6
   ATP + DGDP <-> ADP + DGTP  (cytosol)
   Genes: k141_46_29
   Rhea 27690, 27691; KEGG R01857; MetaNetX MNXR96118

72. Nucleoside triphosphate pyrophosphorylase (dgtp), EC 3.6.1.-, 3.6.1.19, 3.6.1.9
   DGTP + H2O -> DGMP + H+ + Diphosphate  (cytosol)
   Genes: k141_19_24 or k141_53_58 or k141_70_19
   Rhea 28362, 28363; KEGG R01855; MetaNetX MNXR102049

73. Nucleoside triphosphate tripolyhydrolase, EC 3.1.5.1
   DGTP + H2O -> Deoxyguanosine + Inorganic triphosphate  (cytosol)
   Genes: k141_56_10
   Rhea 15193, 15194; KEGG R01856; MetaNetX MNXR102057

74. Ribonucleoside-diphosphate reductase (GDP) (glutaredoxin)
   GDP + Glutaredoxin (reduced) -> DGDP + Glutaredoxin (oxidized) + H2O  (cytosol)
   Genes: k141_14_43 and k141_14_45
   MetaNetX MNXR104063

75. Ribonucleoside-diphosphate reductase (UDP), EC 1.17.4.1
   Reduced thioredoxin + UDP -> DUDP + H2O + Oxidized thioredoxin  (cytosol)
   Genes: k141_14_43 or k141_20_72 or (k141_14_43 and k141_14_45) or (k141_14_42 and k141_14_43 and k141_14_45)
   KEGG R02018; MetaNetX MNXR104066

76. Ribonucleoside-diphosphate reductase (UDP) (glutaredoxin)
   Glutaredoxin (reduced) + UDP -> DUDP + Glutaredoxin (oxidized) + H2O  (cytosol)
   Genes: k141_14_43 and k141_14_45
   MetaNetX MNXR104067

77. Ribonucleoside triphosphate reductase  ATP, EC 1.17.4.2
   ATP + Reduced thioredoxin -> DATP + H2O + Oxidized thioredoxin  (cytosol)
   Genes: k141_20_72 or k141_40_4 or (k141_40_3 and k141_40_4)
   KEGG R02014; MetaNetX MNXR104070

78. Ribonucleoside-triphosphate reductase (ATP) (flavodoxin)
   ATP + Flavodoxin (reduced) - obsolete -> DATP + Flavodoxin (oxidized) - obsolete + H2O  (cytosol)
   Genes: k141_40_4 or (k141_40_3 and k141_40_4)
   MetaNetX MNXR104071

79. Ribonucleoside triphosphate reductase  GTP, EC 1.17.4.2
   GTP + Reduced thioredoxin -> DGTP + H2O + Oxidized thioredoxin  (cytosol)
   Genes: k141_20_72 or k141_40_4 or (k141_40_3 and k141_40_4)
   KEGG R02020; MetaNetX MNXR104073

80. Ribonucleoside-triphosphate reductase (GTP) (flavodoxin)
   Flavodoxin (reduced) - obsolete + GTP -> DGTP + Flavodoxin (oxidized) - obsolete + H2O  (cytosol)
   Genes: k141_40_4 or (k141_40_3 and k141_40_4)
   MetaNetX MNXR104074

81. Thymidine kinase (ATP:thymidine), EC 2.7.1.145, 2.7.1.21
   ATP + Thymidine -> ADP + DTMP + H+  (cytosol)
   Genes: k141_63_12
   Rhea 19129, 19130; KEGG R01567; MetaNetX MNXR104885

82. Xanthosine hydrolase, EC 3.2.2.1
   H2O + Xanthosine -> D-Ribose + Xanthine  (cytosol)
   Genes: k141_51_11
   Rhea 27994, 27995; KEGG R02143; MetaNetX MNXR105245